One subsystem of Path2Models BMID000000140619, a genome-scale metabolic model of Bacillus cereus F837/76: 12 reactions and 21 genes.
The model assigns no subsystems; reactions are grouped by the KEGG pathway of their KEGG reaction, so a group may be only a fragment of its pathway. Arrows are two-way because the pipeline did not curate directions.

reaction | equation | compartment | EC | gene rule | PMID
ATP:(R)-glycerate 3-phosphotransferase | H(+) + 3-phospho-D-glycerate + ADP <=> D-glycerate + ATP | intracellular | 2.7.1.31 | bcf_00950 or bcf_11085 or MetaCyc_GHGC_190_MONOMER or MetaCyc_GHGC_2217_MONOMER | -
UDPglucose:1,2-diacylglycerol 3-D-glucosyltransferase | H(+) + UDP + 3-D-Glucosyl-1,2-diacylglycerol <=> UDP-D-glucose(2-) + 1,2-diacyl-sn-glycerol | intracellular | 2.4.1.157 | bcf_02500 | -
ATP:1,2-diacylglycerol 3-phosphotransferase | H(+) + a 1,2-diacylglycerol-3-phosphate + ADP <=> ATP + 1,2-diacyl-sn-glycerol | intracellular | 2.7.1.107 | bcf_21390 or MetaCyc_GHGC_4278_MONOMER | -
1,2-diacyl-sn-glycerol 3-phosphate phosphohydrolase | 1,2-diacyl-sn-glycerol + phosphate <=> a 1,2-diacylglycerol-3-phosphate + H2O | intracellular | 3.1.3.4, 3.1.3.81 | bcf_21390 | -
acyl-CoA:1-acyl-sn-glycerol-3-phosphate 2-O-acyltransferase | a 1,2-diacylglycerol-3-phosphate + CoA <=> 1-acyl-sn-glycerol 3-phosphate + acyl-CoA | intracellular | 2.3.1.51 | bcf_01215 or bcf_11240 or MetaCyc_GHGC_243_MONOMER or MetaCyc_GHGC_2248_MONOMER | -
acyl-CoA:sn-glycerol-3-phosphate 1-O-acyltransferase | CoA + 1-acyl-sn-glycerol 3-phosphate <=> acyl-CoA + sn-glycerol 3-phosphate(2-) | intracellular | 2.3.1.15 | bcf_17880 or bcf_19135 or MetaCyc_GHGC_3576_MONOMER | -
ATP:glycerol 3-phosphotransferase | H(+) + sn-glycerol 3-phosphate(2-) + ADP <=> ATP + alditol | intracellular | 2.7.1.30 | bcf_05185 or MetaCyc_GHGC_1037_MONOMER | -
sn-glycerol-3-phosphate phosphohydrolase | H2O + sn-glycerol 3-phosphate(2-) <=> alditol + phosphate | intracellular | 3.1.3.21 | bcf_05185 | -
glycerol:NAD+ 2-oxidoreductase | H(+) + NADH(2-) + glycerone <=> NAD(+) + alditol | intracellular | 1.1.1.1, 1.1.1.14, 1.1.1.287, 1.1.1.6, 1.1.99.22 | - | -
1-acylglycerol acylhydrolase | H2O + a monoacylglycerol <=> H(+) + fatty acid anion + alditol | intracellular | 3.1.1.23, 3.1.1.79 | - | -
triacylglycerol acylhydrolase | H2O + a triacylglycerol <=> H(+) + 1,2-diacyl-sn-glycerol + fatty acid anion | intracellular | 3.1.1.3, 3.1.1.34, 3.1.1.79 | MetaCyc_GHGC_2617_MONOMER | -
ATP:glycerone phosphotransferase | H(+) + ADP + glycerone phosphate <=> ATP + glycerone | intracellular | 2.7.1.29 | bcf_04870 or bcf_04880 or MetaCyc_GHGC_974_MONOMER or MetaCyc_GHGC_3830_MONOMER | -

Subsystem: Glycerolipid metabolism